A KEGG organism pathway
Organism: Yersinia pseudotuberculosis 1 (Prokaryotes > Bacteria > Enterobacteria > Yersinia)
Derived from the reference map by orthology, which does not show that the pathway is active here.

Genes:
secY (BZ23_3297): preprotein translocase, SecY subunit [K03076]
secE (BZ23_3915): preprotein translocase, SecE subunit [K03073]
secG (BZ23_4121): preprotein translocase, SecG subunit [K03075]
secD (BZ23_451): export membrane protein SecD [K03072]
secF (BZ23_452): export membrane protein secF [K03074]
yajC (BZ23_450): preprotein translocase, YajC subunit [K03210]
yidC (BZ23_3582): membrane protein insertase [K03217]
secA (BZ23_174): preprotein translocase, SecA subunit [K03070; EC 7.4.2.8]
secB (BZ23_3679): protein-export chaperone SecB [K03071]
BZ23_173: secretion monitor family protein [K13301]
ffh (BZ23_315): signal recognition particle protein [K03106; EC 3.6.5.4]
ftsY (BZ23_3848): signal recognition particle-docking protein FtsY [K03110]
tatA (BZ23_3887): twin arginine-targeting translocase, TatA/E family protein [K03116]
tatB (BZ23_3888): twin arginine-targeting protein translocase TatB [K03117]
tatC (BZ23_3889): twin arginine-targeting protein translocase TatC [K03118]
tatA (BZ23_618): twin arginine-targeting translocase, TatA/E family protein [K03425]
lepB (BZ23_2474): signal peptidase I [K03100; EC 3.4.21.89]
lspA (BZ23_96): signal peptidase II [K03101; EC 3.4.23.36]

Name of this pathway: Protein export - Yersinia pseudotuberculosis 1
KEGG pathway ypc03060
Class: Genetic Information Processing > Folding, sorting and degradation

The protein export is the active transport of proteins from the cytoplasm to the exterior of the cell, or to the periplasmic compartment in Gram-negative bacteria. The sec dependent pathway is the general protein export system that transports newly synthesized proteins into or across the cell membrane. The translocation channel is formed from a conserved trimeric membrane protein complex, called the Sec61/SecY complex. The twin-arginine translocation (Tat) pathway is another protein transport system that transports folded proteins in bacteria, archaea, and chloroplasts. Many Tat systems comprise three functionally different membrane proteins, TatA, TatB, and TatC, but TatA and TatE seem to have overlapping functions, with TatA having by far the more important role.
